1150298.0 (lanl/friendlyNets): Amino sugar and nucleotide sugar metabolism
Organism: Fusicatenibacter saccharivorans
12 reactions and 12 genes.
The model file names no subsystems; reactions are grouped by the subsystem or pathway that their identifiers have in BiGG, VMH, KEGG or MetaCyc, so a group may be only a fragment of its pathway.

- NADP + UDP-MurNAc <=> UDP-N-acetylglucosamine enolpyruvate + NADPH + H+ in the cytosol. UDP-N-acetylmuramate:NADP+ oxidoreductase (EC 1.1.1.158, 1.3.1.98), encoded by WP_055220770.1.
- Chitobiose + H2O => 2 N-Acetyl-D-glucosamine in the cytosol. chitobiose N-acetylglucosaminohydrolase (EC 3.2.1.52), encoded by WP_055220292.1.
- ATP + N-Acetyl-D-glucosamine => ADP + H+ + N-Acetyl-D-glucosamine 6-phosphate in the cytosol. ATP:N-acetyl-D-glucosamine 6-phosphotransferase (EC 2.7.1.59), encoded by WP_082424595.1.
- N-Acetyl-D-glucosamine 6-phosphate + H2O <=> Acetate + D-Glucosamine phosphate in the cytosol. N-Acetyl-D-glucosamine-6-phosphate amidohydrolase (EC 3.5.1.25), encoded by WP_055220960.1.
- H2O + D-Glucosamine phosphate => NH3 + D-fructose-6-phosphate in the cytosol. D-glucosamine-6-phosphate aminohydrolase (ketol isomerizing) (EC 3.5.99.6), encoded by WP_055220957.1.
- D-Glucosamine1-phosphate <=> D-Glucosamine phosphate in the cytosol. D-Glucosamine 1-phosphate 1,6-phosphomutase (EC 5.4.2.10), encoded by WP_055219724.1 or WP_055222198.1 or WP_055221148.1.
- N-Acetyl-D-glucosamine <=> N-Acetyl-D-mannosamine in the cytosol. N-acetyl-D-glucosamine 2-epimerase (EC 2.7.1.59, 5.1.3.8), encoded by PGS38_RS11350.
- D-Glucosamine1-phosphate + Acetyl-CoA => N-Acetyl-D-glucosamine1-phosphate + CoA + H+ in the cytosol. Acetyl-CoA:D-glucosamine-1-phosphate N-acetyltransferase (EC 2.3.1.157), encoded by WP_055217710.1.
- UTP + N-Acetyl-D-glucosamine1-phosphate => PPi + UDP-N-acetylglucosamine in the cytosol. UTP:N-acetyl-alpha-D-glucosamine-1-phosphate uridylyltransferase (EC 2.7.7.23), encoded by WP_055217710.1.
- UDP-N-acetylglucosamine + Phosphoenolpyruvate => Phosphate + UDP-N-acetylglucosamine enolpyruvate in the cytosol. Phosphoenolpyruvate:UDP-N-acetyl-D-glucosamine 1-carboxyvinyl-transferase (EC 2.5.1.7), encoded by WP_022461203.1 or WP_055219802.1.
- UDP-N-acetylglucosamine => UDP-N-acetyl-D-galactosamine in the cytosol. UDP-N-acetyl-D-glucosamine 4-epimerase (EC 5.1.3.2, 5.1.3.7), no gene assigned.
- UDP-N-acetylglucosamine => UDP-N-acetyl-D-mannosamine in the cytosol. UDP-N-acetyl-D-glucosamine 2-epimerase (EC 5.1.3.14), no gene assigned.

Genes: WP_055220960.1, WP_055220957.1, WP_055220770.1, WP_022461203.1, WP_055219802.1, WP_055220292.1, WP_055217710.1, WP_082424595.1, PGS38_RS11350, WP_055219724.1, WP_055222198.1, WP_055221148.1